AGORA 1.03 Lactobacillus buchneri ATCC 11577: Fatty acid synthesis
Organism: Lactobacillus buchneri ATCC 11577
115 reactions and 10 genes.

1. 2-methylpropionyl-ACPmalonyl-[acyl-carrier-protein] C-acyltransferase (decarboxylating) (3OAS2M3)
   2-methylpropionyl-ACP,isobutyryl-ACP + H+ + Malonyl-[acyl-carrier protein] -> 4-methyl-3-oxo-pentanoyl-ACP + acyl carrier protein + CO2  (cytosol)
   Genes: 525318.3.peg.1363 and 525318.3.peg.1367

2. 4-methyl-3-oxo-pentanoyl-ACPNADP+ oxidoreductase (3OAR4M5)
   4-methyl-3-oxo-pentanoyl-ACP + H+ + NADPH <-> 4-methyl-3-hydroxy-pentanoyl-ACP + NADP+  (cytosol)
   Genes: 525318.3.peg.1366 or 525318.3.peg.1530 or 525318.3.peg.449 or 525318.3.peg.786

3. 4-methyl-3-hydroxy-pentanoyl-ACP hydro-lyase (3HAD4M5)
   4-methyl-3-hydroxy-pentanoyl-ACP -> 4-methyl-trans-pent-2-enoyl-ACP + H2O  (cytosol)
   Genes: 525318.3.peg.1361 or 525318.3.peg.1369

4. 4-methyl-trans-pent-2-enoyl-ACPNAD+ oxidoreductase (A-specific) (EAR4M5x)
   4-methyl-trans-pent-2-enoyl-ACP + H+ + NADH -> 4-methyl-pentanoyl-ACP + NAD+  (cytosol)
   Genes: 525318.3.peg.1373

5. 4-methyl-pentanoyl-ACPmalonyl-[acyl-carrier-protein] C-acyltransferase (decarboxylating) (3OAS4M5)
   4-methyl-pentanoyl-ACP + H+ + Malonyl-[acyl-carrier protein] -> 6-methyl-3-oxo-heptanoyl-ACP + acyl carrier protein + CO2  (cytosol)
   Genes: 525318.3.peg.1363 and 525318.3.peg.1367

6. 6-methyl-3-oxo-heptanoyl-ACPNADP+ oxidoreductase (3OAR6M7)
   6-methyl-3-oxo-heptanoyl-ACP + H+ + NADPH <-> 6-methyl-3-hydroxy-heptanoyl-ACP + NADP+  (cytosol)
   Genes: 525318.3.peg.1366 or 525318.3.peg.1530 or 525318.3.peg.449 or 525318.3.peg.786

7. 6-methyl-3-hydroxy-heptanoyl-ACP hydro-lyase (3HAD6M7)
   6-methyl-3-hydroxy-heptanoyl-ACP -> 6-methyl-trans-hept-2-enoyl-ACP + H2O  (cytosol)
   Genes: 525318.3.peg.1361 or 525318.3.peg.1369

8. 6-methyl-trans-hept-2-enoyl-ACPNAD+ oxidoreductase (A-specific) (EAR6M7x)
   6-methyl-trans-hept-2-enoyl-ACP + H+ + NADH -> 6-methyl-heptanoyl-ACP + NAD+  (cytosol)
   Genes: 525318.3.peg.1373

9. 6-methyl-heptanoyl-ACPmalonyl-[acyl-carrier-protein] C-acyltransferase (decarboxylating) (3OAS6M7)
   6-methyl-heptanoyl-ACP + H+ + Malonyl-[acyl-carrier protein] -> 8-methyl-3-oxo-nonanoyl-ACP + acyl carrier protein + CO2  (cytosol)
   Genes: 525318.3.peg.1363 and 525318.3.peg.1367

10. 8-methyl-3-oxo-nonanoyl-ACPNADP+ oxidoreductase (3OAR8M9)
   8-methyl-3-oxo-nonanoyl-ACP + H+ + NADPH <-> 8-methyl-3-hydroxy-nonanoyl-ACP + NADP+  (cytosol)
   Genes: 525318.3.peg.1366 or 525318.3.peg.1530 or 525318.3.peg.449 or 525318.3.peg.786

11. 8-methyl-3-hydroxy-nonanoyl-ACP hydro-lyase (3HAD8M9)
   8-methyl-3-hydroxy-nonanoyl-ACP -> 8-methyl-trans-non-2-enoyl-ACP + H2O  (cytosol)
   Genes: 525318.3.peg.1361 or 525318.3.peg.1369

12. 8-methyl-trans-non-2-enoyl-ACPNAD+ oxidoreductase (A-specific) (EAR8M9x)
   8-methyl-trans-non-2-enoyl-ACP + H+ + NADH -> 8-methyl-nonanoyl-ACP + NAD+  (cytosol)
   Genes: 525318.3.peg.1373

13. 8-methyl-nonanoyl-ACPmalonyl-[acyl-carrier-protein] C-acyltransferase (decarboxylating) (3OAS8M9)
   8-methyl-nonanoyl-ACP + H+ + Malonyl-[acyl-carrier protein] -> 10-methyl-3-oxo-undecanoyl-ACP + acyl carrier protein + CO2  (cytosol)
   Genes: 525318.3.peg.1363 and 525318.3.peg.1367

14. 10-methyl-3-oxo-undecanoyl-ACPNADP+ oxidoreductase (3OAR10M11)
   10-methyl-3-oxo-undecanoyl-ACP + H+ + NADPH <-> 10-methyl-3-hydroxy-undecanoyl-ACP + NADP+  (cytosol)
   Genes: 525318.3.peg.1366 or 525318.3.peg.1530 or 525318.3.peg.449 or 525318.3.peg.786

15. 10-methyl-3-hydroxy-undecanoyl-ACP hydro-lyase (3HAD10M11)
   10-methyl-3-hydroxy-undecanoyl-ACP -> 10-methyl-trans-undec-2-enoyl-ACP + H2O  (cytosol)
   Genes: 525318.3.peg.1361 or 525318.3.peg.1369

16. 10-methyl-trans-undec-2-enoyl-ACPNAD+ oxidoreductase (A-specific) (EAR10M11x)
   10-methyl-trans-undec-2-enoyl-ACP + H+ + NADH -> 10-methyl-undecanoyl-ACP + NAD+  (cytosol)
   Genes: 525318.3.peg.1373

17. 10-methyl-undecanoyl-ACPmalonyl-[acyl-carrier-protein] C-acyltransferase (decarboxylating) (3OAS10M11)
   10-methyl-undecanoyl-ACP + H+ + Malonyl-[acyl-carrier protein] -> 12-methyl-3-oxo-tridecanoyl-ACP + acyl carrier protein + CO2  (cytosol)
   Genes: 525318.3.peg.1363 and 525318.3.peg.1367

18. 12-methyl-3-oxo-tridecanoyl-ACPNADP+ oxidoreductase (3OAR12M13)
   12-methyl-3-oxo-tridecanoyl-ACP + H+ + NADPH <-> 12-methyl-3-hydroxy-tridecanoyl-ACP + NADP+  (cytosol)
   Genes: 525318.3.peg.1366 or 525318.3.peg.1530 or 525318.3.peg.449 or 525318.3.peg.786

19. 12-methyl-3-hydroxy-tridecanoyl-ACP hydro-lyase (3HAD12M13)
   12-methyl-3-hydroxy-tridecanoyl-ACP -> 12-methyl-trans-tridec-2-enoyl-ACP + H2O  (cytosol)
   Genes: 525318.3.peg.1361 or 525318.3.peg.1369

20. 12-methyl-trans-tridec-2-enoyl-ACPNAD+ oxidoreductase (A-specific) (EAR12M13x)
   12-methyl-trans-tridec-2-enoyl-ACP + H+ + NADH -> 12-methyl-tridecanoyl-ACP + NAD+  (cytosol)
   Genes: 525318.3.peg.1373

21. 12-methyl-tridecanoyl-ACPmalonyl-[acyl-carrier-protein] C-acyltransferase (decarboxylating) (3OAS12M13)
   12-methyl-tridecanoyl-ACP + H+ + Malonyl-[acyl-carrier protein] -> 14-methyl-3-oxo-pentadecanoyl-ACP + acyl carrier protein + CO2  (cytosol)
   Genes: 525318.3.peg.1363 and 525318.3.peg.1367

22. 14-methyl-3-oxo-pentadecanoyl-ACPNADP+ oxidoreductase (3OAR14M15)
   14-methyl-3-oxo-pentadecanoyl-ACP + H+ + NADPH <-> 14-methyl-3-hydroxy-pentadecanoyl-ACP + NADP+  (cytosol)
   Genes: 525318.3.peg.1366 or 525318.3.peg.1530 or 525318.3.peg.449 or 525318.3.peg.786

23. 14-methyl-3-hydroxy-pentadecanoyl-ACP hydro-lyase (3HAD14M15)
   14-methyl-3-hydroxy-pentadecanoyl-ACP -> 14-methyl-trans-pentadec-2-enoyl-ACP + H2O  (cytosol)
   Genes: 525318.3.peg.1361 or 525318.3.peg.1369

24. 14-methyl-trans-pentadec-2-enoyl-ACPNAD+ oxidoreductase (A-specific) (EAR14M15x)
   14-methyl-trans-pentadec-2-enoyl-ACP + H+ + NADH -> 14-methyl-pentadecanoyl-ACP + NAD+  (cytosol)
   Genes: 525318.3.peg.1373

25. acyl-[acyl-carrier-protein] synthetase  (n-C12:0) (AACPS7), EC 6.2.1.
   acyl carrier protein + ATP + laurate -> AMP + Dodecanoyl-ACP (n-C12:0ACP) + Diphosphate  (cytosol)

26. 3-oxoacyl-[acyl-carrier-protein] synthase (n-C14:0) (3OAS140), EC 2.3.1.86
   Dodecanoyl-ACP (n-C12:0ACP) + H+ + Malonyl-[acyl-carrier protein] -> 3-Oxotetradecanoyl-[acyl-carrier protein] + acyl carrier protein + CO2  (cytosol)
   Genes: 525318.3.peg.1363 and 525318.3.peg.1367

27. 3-oxoacyl-[acyl-carrier-protein] reductase (n-C14:0) (3OAR140), EC 1.1.1.100, 2.3.1.-, 2.3.1.85
   3-Oxotetradecanoyl-[acyl-carrier protein] + H+ + NADPH <-> (R)-3-Hydroxytetradecanoyl-[acyl-carrier protein] + NADP+  (cytosol)
   Genes: 525318.3.peg.1366 or 525318.3.peg.1530 or 525318.3.peg.449 or 525318.3.peg.786

28. 3-hydroxyacyl-[acyl-carrier-protein] dehydratase (n-C14:0) (3HAD140), EC 2.3.1.-, 2.3.1.85, 2.3.1.86
   (R)-3-Hydroxytetradecanoyl-[acyl-carrier protein] -> H2O + trans-Tetradec-2-enoyl-[acyl-carrier protein]  (cytosol)
   Genes: 525318.3.peg.1361 or 525318.3.peg.1369

29. enoyl-[acyl-carrier-protein] reductase (NADH) (n-C14:0) (EAR140x), EC 2.3.1.-
   H+ + NADH + trans-Tetradec-2-enoyl-[acyl-carrier protein] -> Myristoyl-ACP (n-C14:0ACP) + NAD+  (cytosol)
   Genes: 525318.3.peg.1373

30. 3-oxoacyl-[acyl-carrier-protein] synthase (n-C16:0) (3OAS160), EC 2.3.1.86
   H+ + Malonyl-[acyl-carrier protein] + Myristoyl-ACP (n-C14:0ACP) -> 3-Oxohexadecanoyl-[acyl-carrier protein] + acyl carrier protein + CO2  (cytosol)
   Genes: 525318.3.peg.1363 and 525318.3.peg.1367

31. 3-oxoacyl-[acyl-carrier-protein] reductase (n-C16:0) (3OAR160), EC 1.1.1.100, 2.3.1.-, 2.3.1.85
   3-Oxohexadecanoyl-[acyl-carrier protein] + H+ + NADPH <-> R-3-hydroxypalmitoyl-[acyl-carrier protein] + NADP+  (cytosol)
   Genes: 525318.3.peg.1366 or 525318.3.peg.1530 or 525318.3.peg.449 or 525318.3.peg.786

32. 3-hydroxyacyl-[acyl-carrier-protein] dehydratase (n-C16:0) (3HAD160), EC 2.3.1.-, 2.3.1.85, 2.3.1.86
   R-3-hydroxypalmitoyl-[acyl-carrier protein] -> H2O + trans-Hexadec-2-enoyl-[acyl-carrier protein]  (cytosol)
   Genes: 525318.3.peg.1361 or 525318.3.peg.1369

33. enoyl-[acyl-carrier-protein] reductase (NADH) (n-C16:0) (EAR160x), EC 1.3.1.9
   H+ + NADH + trans-Hexadec-2-enoyl-[acyl-carrier protein] -> NAD+ + Palmitoyl-ACP (n-C16:0ACP)  (cytosol)
   Genes: 525318.3.peg.1373

34. 3-oxoacyl-[acyl-carrier-protein] synthase (n-C18:0) (3OAS180), EC 2.3.1.41
   H+ + Malonyl-[acyl-carrier protein] + Palmitoyl-ACP (n-C16:0ACP) -> 3-Oxooctadecanoyl-[acyl-carrier protein] + acyl carrier protein + CO2  (cytosol)
   Genes: 525318.3.peg.1363 and 525318.3.peg.1367

35. 3-oxoacyl-[acyl-carrier-protein] reductase (n-C18:0) (3OAR180), EC 1.1.1.100
   3-Oxooctadecanoyl-[acyl-carrier protein] + H+ + NADPH <-> (R)-3-Hydroxyoctadecanoyl-[acyl-carrier protein] + NADP+  (cytosol)
   Genes: 525318.3.peg.1366 or 525318.3.peg.1530 or 525318.3.peg.449 or 525318.3.peg.786

36. 3-hydroxyacyl-[acyl-carrier-protein] dehydratase (n-C18:0) (3HAD180), EC 2.3.1.-, 4.2.1.-, 4.2.1.61
   (R)-3-Hydroxyoctadecanoyl-[acyl-carrier protein] -> H2O + trans-octadec-2-enoyl-[acyl-carrier protein]  (cytosol)
   Genes: 525318.3.peg.1361 or 525318.3.peg.1369

37. enoyl-[acyl-carrier-protein] reductase (NADH) (n-C18:0) (EAR180x), EC 1.3.1.9
   H+ + NADH + trans-octadec-2-enoyl-[acyl-carrier protein] -> NAD+ + Octadecanoyl-ACP (n-C18:0ACP)  (cytosol)
   Genes: 525318.3.peg.1373

38. 3-hydroxy-palmetoyl-ACP synthesis (KAS_HP)
   2 H+ + Malonyl-[acyl-carrier protein] + Myristoyl-ACP (n-C14:0ACP) + NADPH -> R-3-hydroxypalmitoyl-[acyl-carrier protein] + acyl carrier protein + CO2 + NADP+  (cytosol)

39. 3-methylbutanoyl-ACPmalonyl-[acyl-carrier-protein] C-acyltransferase (decarboxylating) (3OAS3M4)
   3-methylbutanoyl-ACP,isovaleryl-ACP + H+ + Malonyl-[acyl-carrier protein] -> 5-methyl-3-oxo-hexanoyl-ACP + acyl carrier protein + CO2  (cytosol)
   Genes: 525318.3.peg.1363 and 525318.3.peg.1367

40. 5-methyl-3-oxo-hexanoyl-ACPNADP+ oxidoreductase (3OAR5M6)
   5-methyl-3-oxo-hexanoyl-ACP + H+ + NADPH <-> 5-methyl-3-hydroxy-hexanoyl-ACP + NADP+  (cytosol)
   Genes: 525318.3.peg.1366 or 525318.3.peg.1530 or 525318.3.peg.449 or 525318.3.peg.786

41. 5-methyl-3-hydroxy-hexanoyl-ACP hydro-lyase (3HAD5M6)
   5-methyl-3-hydroxy-hexanoyl-ACP -> 5-methyl-trans-hex-2-enoyl-ACP + H2O  (cytosol)
   Genes: 525318.3.peg.1361 or 525318.3.peg.1369

42. 5-methyl-trans-hex-2-enoyl-ACPNAD+ oxidoreductase (A-specific) (EAR5M6x)
   5-methyl-trans-hex-2-enoyl-ACP + H+ + NADH -> 5-methyl-hexanoyl-ACP + NAD+  (cytosol)
   Genes: 525318.3.peg.1373

43. 5-methyl-hexanoyl-ACPmalonyl-[acyl-carrier-protein] C-acyltransferase (decarboxylating) (3OAS5M6)
   5-methyl-hexanoyl-ACP + H+ + Malonyl-[acyl-carrier protein] -> 7-methyl-3-oxo-octanoyl-ACP + acyl carrier protein + CO2  (cytosol)
   Genes: 525318.3.peg.1363 and 525318.3.peg.1367

44. 7-methyl-3-oxo-octanoyl-ACPNADP+ oxidoreductase (3OAR7M8)
   7-methyl-3-oxo-octanoyl-ACP + H+ + NADPH <-> 7-methyl-3-hydroxy-octanoyl-ACP + NADP+  (cytosol)
   Genes: 525318.3.peg.1366 or 525318.3.peg.1530 or 525318.3.peg.449 or 525318.3.peg.786

45. 7-methyl-3-hydroxy-octanoyl-ACP hydro-lyase (3HAD7M8)
   7-methyl-3-hydroxy-octanoyl-ACP -> 7-methyl-trans-oct-2-enoyl-ACP + H2O  (cytosol)
   Genes: 525318.3.peg.1361 or 525318.3.peg.1369

46. 7-methyl-trans-oct-2-enoyl-ACPNAD+ oxidoreductase (A-specific) (EAR7M8x)
   7-methyl-trans-oct-2-enoyl-ACP + H+ + NADH -> 7-methyl-octanoyl-ACP + NAD+  (cytosol)
   Genes: 525318.3.peg.1373

47. 7-methyl-octanoyl-ACPmalonyl-[acyl-carrier-protein] C-acyltransferase (decarboxylating) (3OAS7M8)
   7-methyl-octanoyl-ACP + H+ + Malonyl-[acyl-carrier protein] -> 9-methyl-3-oxo-decanoyl-ACP + acyl carrier protein + CO2  (cytosol)
   Genes: 525318.3.peg.1363 and 525318.3.peg.1367

48. 9-methyl-3-oxo-decanoyl-ACPNADP+ oxidoreductase (3OAR9M10)
   9-methyl-3-oxo-decanoyl-ACP + H+ + NADPH <-> 9-methyl-3-hydroxy-decanoyl-ACP + NADP+  (cytosol)
   Genes: 525318.3.peg.1366 or 525318.3.peg.1530 or 525318.3.peg.449 or 525318.3.peg.786

49. 9-methyl-3-hydroxy-decanoyl-ACP hydro-lyase (3HAD9M10)
   9-methyl-3-hydroxy-decanoyl-ACP -> 9-methyl-trans-dec-2-enoyl-ACP + H2O  (cytosol)
   Genes: 525318.3.peg.1361 or 525318.3.peg.1369

50. 9-methyl-trans-dec-2-enoyl-ACPNAD+ oxidoreductase (A-specific) (EAR9M10x)
   9-methyl-trans-dec-2-enoyl-ACP + H+ + NADH -> 9-methyl-decanoyl-ACP + NAD+  (cytosol)
   Genes: 525318.3.peg.1373

51. 9-methyl-decanoyl-ACPmalonyl-[acyl-carrier-protein] C-acyltransferase (decarboxylating) (3OAS9M10)
   9-methyl-decanoyl-ACP + H+ + Malonyl-[acyl-carrier protein] -> 11-methyl-3-oxo-dodecanoyl-ACP + acyl carrier protein + CO2  (cytosol)
   Genes: 525318.3.peg.1363 and 525318.3.peg.1367

52. 11-methyl-3-oxo-dodecanoyl-ACPNADP+ oxidoreductase (3OAR11M12)
   11-methyl-3-oxo-dodecanoyl-ACP + H+ + NADPH <-> 11-methyl-3-hydroxy-dodecanoyl-ACP + NADP+  (cytosol)
   Genes: 525318.3.peg.1366 or 525318.3.peg.1530 or 525318.3.peg.449 or 525318.3.peg.786

53. 11-methyl-3-hydroxy-dodecanoyl-ACP hydro-lyase (3HAD11M12)
   11-methyl-3-hydroxy-dodecanoyl-ACP -> 11-methyl-trans-dodec-2-enoyl-ACP + H2O  (cytosol)
   Genes: 525318.3.peg.1361 or 525318.3.peg.1369

54. 11-methyl-trans-dodec-2-enoyl-ACPNAD+ oxidoreductase (A-specific) (EAR11M12x)
   11-methyl-trans-dodec-2-enoyl-ACP + H+ + NADH -> 11-methyl-dodecanoyl-ACP + NAD+  (cytosol)
   Genes: 525318.3.peg.1373

55. 11-methyl-dodecanoyl-ACPmalonyl-[acyl-carrier-protein] C-acyltransferase (decarboxylating) (3OAS11M12)
   11-methyl-dodecanoyl-ACP + H+ + Malonyl-[acyl-carrier protein] -> 13-methyl-3-oxo-tetra-decanoyl-ACP + acyl carrier protein + CO2  (cytosol)
   Genes: 525318.3.peg.1363 and 525318.3.peg.1367

56. 13-methyl-3-oxo-tetra-decanoyl-ACPNADP+ oxidoreductase (3OAR13M14)
   13-methyl-3-oxo-tetra-decanoyl-ACP + H+ + NADPH <-> 13-methyl-3-hydroxy-tetra-decanoyl-ACP + NADP+  (cytosol)
   Genes: 525318.3.peg.1366 or 525318.3.peg.1530 or 525318.3.peg.449 or 525318.3.peg.786

57. 13-methyl-3-hydroxy-tetra-decanoyl-ACP hydro-lyase (3HAD13M14)
   13-methyl-3-hydroxy-tetra-decanoyl-ACP -> 13-methyl-trans-tetra-dec-2-enoyl-ACP + H2O  (cytosol)
   Genes: 525318.3.peg.1361 or 525318.3.peg.1369

58. 13-methyl-trans-tetra-dec-2-enoyl-ACPNAD+ oxidoreductase (A-specific) (EAR13M14x)
   13-methyl-trans-tetra-dec-2-enoyl-ACP + H+ + NADH -> 13-methyl-tetra-decanoyl-ACP + NAD+  (cytosol)
   Genes: 525318.3.peg.1373

59. 13-methyl-tetra-decanoyl-ACPmalonyl-[acyl-carrier-protein] C-acyltransferase (decarboxylating) (3OAS13M14)
   13-methyl-tetra-decanoyl-ACP + H+ + Malonyl-[acyl-carrier protein] -> 15-methyl-3-oxo-hexa-decanoyl-ACP + acyl carrier protein + CO2  (cytosol)
   Genes: 525318.3.peg.1363 and 525318.3.peg.1367

60. 15-methyl-3-oxo-hexa-decanoyl-ACPNADP+ oxidoreductase (3OAR15M16)
   15-methyl-3-oxo-hexa-decanoyl-ACP + H+ + NADPH <-> 15-methyl-3-hydroxy-hexa-decanoyl-ACP + NADP+  (cytosol)
   Genes: 525318.3.peg.1366 or 525318.3.peg.1530 or 525318.3.peg.449 or 525318.3.peg.786

61. 15-methyl-3-hydroxy-hexa-decanoyl-ACP hydro-lyase (3HAD15M16)
   15-methyl-3-hydroxy-hexa-decanoyl-ACP -> 15-methyl-trans-hexa-dec-2-enoyl-ACP + H2O  (cytosol)
   Genes: 525318.3.peg.1361 or 525318.3.peg.1369

62. 15-methyl-trans-hexa-dec-2-enoyl-ACPNAD+ oxidoreductase (A-specific) (EAR15M16x)
   15-methyl-trans-hexa-dec-2-enoyl-ACP + H+ + NADH -> 15-methyl-hexa-decanoyl-ACP + NAD+  (cytosol)
   Genes: 525318.3.peg.1373

63. 4-methyl-3-oxo-hexanoyl-ACPmalonyl-[acyl-carrier-protein] C-acyltransferase (decarboxylating) (3OAS4M3O6)
   2-methylbutanoyl-ACP,2-methylbutyryl-ACP + H+ + Malonyl-[acyl-carrier protein] -> 4-methyl-3-oxo-hexanoyl-ACP + acyl carrier protein + CO2  (cytosol)
   Genes: 525318.3.peg.1363 and 525318.3.peg.1367

64. 4-methyl-3-oxo-hexanoyl-ACPNADP+ oxidoreductase (3OAR4M6)
   4-methyl-3-oxo-hexanoyl-ACP + H+ + NADPH <-> 4-methyl-3-hydroxy-hexanoyl-ACP + NADP+  (cytosol)
   Genes: 525318.3.peg.1366 or 525318.3.peg.1530 or 525318.3.peg.449 or 525318.3.peg.786

65. 4-methyl-3-hydroxy-hexanoyl-ACP hydro-lyase (3HAD4M6)
   4-methyl-3-hydroxy-hexanoyl-ACP -> 4-methyl-trans-hex-2-enoyl-ACP + H2O  (cytosol)
   Genes: 525318.3.peg.1361 or 525318.3.peg.1369

66. 4-methyl-trans-hex-2-enoyl-ACPNAD+ oxidoreductase (A-specific) (EAR4M6x)
   4-methyl-trans-hex-2-enoyl-ACP + H+ + NADH -> 4-methyl-hexanoyl-ACP + NAD+  (cytosol)
   Genes: 525318.3.peg.1373

67. 4-methyl-hexanoyl-ACPmalonyl-[acyl-carrier-protein] C-acyltransferase (decarboxylating) (3OAS4M6)
   4-methyl-hexanoyl-ACP + H+ + Malonyl-[acyl-carrier protein] -> 6-methyl-3-oxo-octanoyl-ACP + acyl carrier protein + CO2  (cytosol)
   Genes: 525318.3.peg.1363 and 525318.3.peg.1367

68. 6-methyl-3-oxo-octanoyl-ACPNADP+ oxidoreductase (3OAR6M8)
   6-methyl-3-oxo-octanoyl-ACP + H+ + NADPH <-> 6-methyl-3-hydroxy-octanoyl-ACP + NADP+  (cytosol)
   Genes: 525318.3.peg.1366 or 525318.3.peg.1530 or 525318.3.peg.449 or 525318.3.peg.786

69. 6-methyl-3-hydroxy-octanoyl-ACP hydro-lyase (3HAD6M8)
   6-methyl-3-hydroxy-octanoyl-ACP -> 6-methyl-trans-oct-2-enoyl-ACP + H2O  (cytosol)
   Genes: 525318.3.peg.1361 or 525318.3.peg.1369

70. 6-methyl-trans-oct-2-enoyl-ACPNAD+ oxidoreductase (A-specific) (EAR6M8x)
   6-methyl-trans-oct-2-enoyl-ACP + H+ + NADH -> 6-methyl-octanoyl-ACP + NAD+  (cytosol)
   Genes: 525318.3.peg.1373

71. 6-methyl-octanoyl-ACPmalonyl-[acyl-carrier-protein] C-acyltransferase (decarboxylating) (3OAS6M8)
   6-methyl-octanoyl-ACP + H+ + Malonyl-[acyl-carrier protein] -> 8-methyl-3-oxo-decanoyl-ACP + acyl carrier protein + CO2  (cytosol)
   Genes: 525318.3.peg.1363 and 525318.3.peg.1367

72. 8-methyl-3-oxo-decanoyl-ACPNADP+ oxidoreductase (3OAR8M10)
   8-methyl-3-oxo-decanoyl-ACP + H+ + NADPH <-> 8-methyl-3-hydroxy-decanoyl-ACP + NADP+  (cytosol)
   Genes: 525318.3.peg.1366 or 525318.3.peg.1530 or 525318.3.peg.449 or 525318.3.peg.786

73. 8-methyl-3-hydroxy-decanoyl-ACP hydro-lyase (3HAD8M10)
   8-methyl-3-hydroxy-decanoyl-ACP -> 8-methyl-trans-dec-2-enoyl-ACP + H2O  (cytosol)
   Genes: 525318.3.peg.1361 or 525318.3.peg.1369

74. 8-methyl-trans-dec-2-enoyl-ACPNAD+ oxidoreductase (A-specific) (EAR8M10x)
   8-methyl-trans-dec-2-enoyl-ACP + H+ + NADH -> 8-methyl-decanoyl-ACP + NAD+  (cytosol)
   Genes: 525318.3.peg.1373

75. 8-methyl-decanoyl-ACPmalonyl-[acyl-carrier-protein] C-acyltransferase (decarboxylating) (3OAS8M10)
   8-methyl-decanoyl-ACP + H+ + Malonyl-[acyl-carrier protein] -> 10-methyl-3-oxo-dodecanoyl-ACP + acyl carrier protein + CO2  (cytosol)
   Genes: 525318.3.peg.1363 and 525318.3.peg.1367

76. 10-methyl-3-oxo-dodecanoyl-ACPNADP+ oxidoreductase (3OAR10M12)
   10-methyl-3-oxo-dodecanoyl-ACP + H+ + NADPH <-> 10-methyl-3-hydroxy-dodecanoyl-ACP + NADP+  (cytosol)
   Genes: 525318.3.peg.1366 or 525318.3.peg.1530 or 525318.3.peg.449 or 525318.3.peg.786

77. 10-methyl-3-hydroxy-dodecanoyl-ACP hydro-lyase (3HAD10M12)
   10-methyl-3-hydroxy-dodecanoyl-ACP -> 10-methyl-trans-dodec-2-enoyl-ACP + H2O  (cytosol)
   Genes: 525318.3.peg.1361 or 525318.3.peg.1369

78. 10-methyl-trans-dodec-2-enoyl-ACPNAD+ oxidoreductase (A-specific) (EAR10M12x)
   10-methyl-trans-dodec-2-enoyl-ACP + H+ + NADH -> 10-methyl-dodecanoyl-ACP + NAD+  (cytosol)
   Genes: 525318.3.peg.1373

79. 10-methyl-dodecanoyl-ACPmalonyl-[acyl-carrier-protein] C-acyltransferase (decarboxylating) (3OAS10M12)
   10-methyl-dodecanoyl-ACP + H+ + Malonyl-[acyl-carrier protein] -> 12-methyl-3-oxo-tetra-decanoyl-ACP + acyl carrier protein + CO2  (cytosol)
   Genes: 525318.3.peg.1363 and 525318.3.peg.1367

80. 12-methyl-3-oxo-tetra-decanoyl-ACPNADP+ oxidoreductase (3OAR12M14)
   12-methyl-3-oxo-tetra-decanoyl-ACP + H+ + NADPH <-> 12-methyl-3-hydroxy-tetra-decanoyl-ACP + NADP+  (cytosol)
   Genes: 525318.3.peg.1366 or 525318.3.peg.1530 or 525318.3.peg.449 or 525318.3.peg.786

81. 12-methyl-3-hydroxy-tetra-decanoyl-ACP hydro-lyase (3HAD12M14)
   12-methyl-3-hydroxy-tetra-decanoyl-ACP -> 12-methyl-trans-tetra-dec-2-enoyl-ACP + H2O  (cytosol)
   Genes: 525318.3.peg.1361 or 525318.3.peg.1369

82. 12-methyl-trans-tetra-dec-2-enoyl-ACPNAD+ oxidoreductase (A-specific) (EAR12M14x)
   12-methyl-trans-tetra-dec-2-enoyl-ACP + H+ + NADH -> 12-methyl-tetra-decanoyl-ACP + NAD+  (cytosol)
   Genes: 525318.3.peg.1373

83. 12-methyl-tetra-decanoyl-ACPmalonyl-[acyl-carrier-protein] C-acyltransferase (decarboxylating) (3OAS12M14)
   12-methyl-tetra-decanoyl-ACP + H+ + Malonyl-[acyl-carrier protein] -> 14-methyl-3-oxo-hexa-decanoyl-ACP + acyl carrier protein + CO2  (cytosol)
   Genes: 525318.3.peg.1363 and 525318.3.peg.1367

84. 14-methyl-3-oxo-hexa-decanoyl-ACPNADP+ oxidoreductase (3OAR14M16)
   14-methyl-3-oxo-hexa-decanoyl-ACP + H+ + NADPH <-> 14-methyl-3-hydroxy-hexa-decanoyl-ACP + NADP+  (cytosol)
   Genes: 525318.3.peg.1366 or 525318.3.peg.1530 or 525318.3.peg.449 or 525318.3.peg.786

85. 14-methyl-3-hydroxy-hexa-decanoyl-ACP hydro-lyase (3HAD14M16)
   14-methyl-3-hydroxy-hexa-decanoyl-ACP -> 14-methyl-trans-hexa-dec-2-enoyl-ACP + H2O  (cytosol)
   Genes: 525318.3.peg.1361 or 525318.3.peg.1369

86. 14-methyl-trans-hexa-dec-2-enoyl-ACPNAD+ oxidoreductase (A-specific) (EAR14M16x)
   14-methyl-trans-hexa-dec-2-enoyl-ACP + H+ + NADH -> 14-methyl-hexa-decanoyl-ACP + NAD+  (cytosol)
   Genes: 525318.3.peg.1373

87. 3-hydroxyacyl-CoA dehydrogenase (acetoacetyl-CoA) (HACD1), EC 1.1.1.35
   Acetoacetyl-CoA + H+ + NADH <-> (S)-3-hydroxybutanoyl-CoA(4-) + NAD+  (cytosol)
   Genes: 525318.3.peg.843

88. 3-hydroxyacyl-CoA dehydrogenase (3-oxohexanoyl-CoA) (HACD2), EC 1.1.1.211, 1.1.1.35
   3-Oxohexanoyl-CoA + H+ + NADH <-> (S)-3-Hydroxyhexanoyl-CoA + NAD+  (cytosol)
   Genes: 525318.3.peg.843

89. 3-hydroxyacyl-CoA dehydrogenase (3-oxooctanoyl-CoA) (HACD3), EC 1.1.1.211, 1.1.1.35
   3-Oxooctanoyl-CoA + H+ + NADH <-> (S)-3-Hydroxyoctanoyl-CoA + NAD+  (cytosol)
   Genes: 525318.3.peg.843

90. 3-hydroxyacyl-CoA dehydrogenase (3-oxodecanoyl-CoA) (HACD4), EC 1.1.1.211, 1.1.1.35
   3-Oxodecanoyl-CoA + H+ + NADH <-> (S)-3-Hydroxydecanoyl-CoA + NAD+  (cytosol)
   Genes: 525318.3.peg.843

91. 3-hydroxyacyl-CoA dehydrogenase (3-oxododecanoyl-CoA) (HACD5), EC 1.1.1.211, 1.1.1.35
   3-Oxododecanoyl-CoA + H+ + NADH <-> (S)-3-Hydroxydodecanoyl-CoA + NAD+  (cytosol)
   Genes: 525318.3.peg.843

92. 3-hydroxyacyl-CoA dehydrogenase (3-oxotetradecanoyl-CoA) (HACD6), EC 1.1.1.211, 1.1.1.35
   3-Oxotetradecanoyl-CoA + H+ + NADH <-> (S)-3-Hydroxytetradecanoyl-CoA + NAD+  (cytosol)
   Genes: 525318.3.peg.843

93. 3-hydroxyacyl-CoA dehydrogenase (3-oxohexadecanoyl-CoA) (HACD7), EC 1.1.1.211, 1.1.1.35
   3-oxopalmitoyl-CoA(4-) + H+ + NADH <-> (S)-3-Hydroxyhexadecanoyl-CoA + NAD+  (cytosol)
   Genes: 525318.3.peg.843

94. 3-hydroxyacyl-CoA dehydrogenase (2-Methylacetoacetyl-CoA) (HACD9), EC 1.1.1.178, 1.1.1.35
   (2S,3S)-3-hydroxy-2-methylbutanoyl-CoA(4-) + NAD+ <-> 2-methylacetoacetyl-CoA(4-) + H+ + NADH  (cytosol)
   Genes: 525318.3.peg.843

95. 3-hydroxyadipyl-CoA dehydrogenase (NADH) (HADPCOADH3), EC 1.1.1.157, 1.1.1.35
   (3S)-3-Hydroxyadipyl-CoA + NAD+ -> H+ + NADH + 3-Oxoadipyl-CoA  (cytosol)
   Genes: 525318.3.peg.843

96. beta-ketoacyl-ACP synthase (KAS14), EC 2.3.1.-, 2.3.1.179, 2.3.1.180
   Acetyl-ACP + H+ + Malonyl-[acyl-carrier protein] -> acyl carrier protein + Acetoacetyl-ACP + CO2  (cytosol)
   Genes: 525318.3.peg.1363 and 525318.3.peg.1367

97. 3-oxoacyl-[acyl-carrier-protein] reductase (n-C4:0) (3OAR40), EC 1.1.1.100
   Acetoacetyl-ACP + H+ + NADPH <-> (3R)-3-Hydroxyacyl-[acyl-carrier protein] + NADP+  (cytosol)
   Genes: 525318.3.peg.1366 or 525318.3.peg.1530 or 525318.3.peg.449 or 525318.3.peg.786

98. 3-hydroxyacyl-[acyl-carrier-protein] dehydratase (n-C4:0) (3HAD40), EC 4.2.1.58
   (3R)-3-Hydroxyacyl-[acyl-carrier protein] -> But-2-enoyl-[acyl-carrier protein] + H2O  (cytosol)
   Genes: 525318.3.peg.1361 or 525318.3.peg.1369

99. enoyl-[acyl-carrier-protein] reductase (NADH) (n-C4:0) (EAR40x), EC 2.3.1.-
   But-2-enoyl-[acyl-carrier protein] + H+ + NADH -> Butyryl-ACP (n-C4:0ACP) + NAD+  (cytosol)
   Genes: 525318.3.peg.1373

100. 3-oxoacyl-[acyl-carrier-protein] synthase (n-C6:0) (3OAS60), EC 2.3.1.86
   Butyryl-ACP (n-C4:0ACP) + H+ + Malonyl-[acyl-carrier protein] -> 3-Oxohexanoyl-[acyl-carrier protein] + acyl carrier protein + CO2  (cytosol)
   Genes: 525318.3.peg.1363 and 525318.3.peg.1367

101. 3-oxoacyl-[acyl-carrier-protein] reductase (n-C6:0) (3OAR60), EC 1.1.1.100, 2.3.1.-, 2.3.1.85
   3-Oxohexanoyl-[acyl-carrier protein] + H+ + NADPH <-> (R)-3-Hydroxyhexanoyl-[acyl-carrier protein] + NADP+  (cytosol)
   Genes: 525318.3.peg.1366 or 525318.3.peg.1530 or 525318.3.peg.449 or 525318.3.peg.786

102. 3-hydroxyacyl-[acyl-carrier-protein] dehydratase (n-C6:0) (3HAD60), EC 2.3.1.-, 2.3.1.85, 2.3.1.86
   (R)-3-Hydroxyhexanoyl-[acyl-carrier protein] -> H2O + trans-Hex-2-enoyl-[acyl-carrier protein]  (cytosol)
   Genes: 525318.3.peg.1361 or 525318.3.peg.1369

103. enoyl-[acyl-carrier-protein] reductase (NADH) (n-C6:0) (EAR60x), EC 2.3.1.-
   H+ + NADH + trans-Hex-2-enoyl-[acyl-carrier protein] -> Hexanoyl-ACP (n-C6:0ACP) + NAD+  (cytosol)
   Genes: 525318.3.peg.1373

104. 3-oxoacyl-[acyl-carrier-protein] synthase (n-C8:0) (3OAS80), EC 2.3.1.86
   H+ + Hexanoyl-ACP (n-C6:0ACP) + Malonyl-[acyl-carrier protein] -> 3-Oxooctanoyl-[acyl-carrier protein] + acyl carrier protein + CO2  (cytosol)
   Genes: 525318.3.peg.1363 and 525318.3.peg.1367

105. 3-oxoacyl-[acyl-carrier-protein] reductase (n-C8:0) (3OAR80), EC 1.1.1.100, 2.3.1.-, 2.3.1.85
   3-Oxooctanoyl-[acyl-carrier protein] + H+ + NADPH <-> (R)-3-Hydroxyoctanoyl-[acyl-carrier protein] + NADP+  (cytosol)
   Genes: 525318.3.peg.1366 or 525318.3.peg.1530 or 525318.3.peg.449 or 525318.3.peg.786

106. 3-hydroxyacyl-[acyl-carrier-protein] dehydratase (n-C8:0) (3HAD80), EC 2.3.1.-, 2.3.1.85, 2.3.1.86
   (R)-3-Hydroxyoctanoyl-[acyl-carrier protein] -> H2O + trans-Oct-2-enoyl-[acyl-carrier protein]  (cytosol)
   Genes: 525318.3.peg.1361 or 525318.3.peg.1369

107. enoyl-[acyl-carrier-protein] reductase (NADH) (n-C8:0) (EAR80x), EC 2.3.1.-
   H+ + NADH + trans-Oct-2-enoyl-[acyl-carrier protein] -> NAD+ + Octanoyl-ACP (n-C8:0ACP)  (cytosol)
   Genes: 525318.3.peg.1373

108. 3-oxoacyl-[acyl-carrier-protein] synthase (n-C10:0) (3OAS100), EC 2.3.1.86
   H+ + Malonyl-[acyl-carrier protein] + Octanoyl-ACP (n-C8:0ACP) -> 3-Oxodecanoyl-[acyl-carrier protein] + acyl carrier protein + CO2  (cytosol)
   Genes: 525318.3.peg.1363 and 525318.3.peg.1367

109. 3-oxoacyl-[acyl-carrier-protein] reductase (n-C10:0) (3OAR100), EC 1.1.1.100, 2.3.1.-, 2.3.1.85
   3-Oxodecanoyl-[acyl-carrier protein] + H+ + NADPH <-> (R)-3-Hydroxydecanoyl-[acyl-carrier protein] + NADP+  (cytosol)
   Genes: 525318.3.peg.1366 or 525318.3.peg.1530 or 525318.3.peg.449 or 525318.3.peg.786

110. 3-hydroxyacyl-[acyl-carrier-protein] dehydratase (n-C10:0) (3HAD100), EC 2.3.1.-, 2.3.1.85, 2.3.1.86
   (R)-3-Hydroxydecanoyl-[acyl-carrier protein] -> H2O + trans-Dec-2-enoyl-[acyl-carrier protein]  (cytosol)
   Genes: 525318.3.peg.1361 or 525318.3.peg.1369

111. enoyl-[acyl-carrier-protein] reductase (NADH) (n-C10:0) (EAR100x), EC 2.3.1.-
   H+ + NADH + trans-Dec-2-enoyl-[acyl-carrier protein] -> Decanoyl-ACP (n-C10:0ACP) + NAD+  (cytosol)
   Genes: 525318.3.peg.1373

112. 3-oxoacyl-[acyl-carrier-protein] synthase (n-C12:0) (3OAS120), EC 2.3.1.86
   Decanoyl-ACP (n-C10:0ACP) + H+ + Malonyl-[acyl-carrier protein] -> 3-Oxododecanoyl-[acyl-carrier protein] + acyl carrier protein + CO2  (cytosol)
   Genes: 525318.3.peg.1363 and 525318.3.peg.1367

113. 3-oxoacyl-[acyl-carrier-protein] reductase (n-C12:0) (3OAR120), EC 1.1.1.100, 2.3.1.-, 2.3.1.85
   3-Oxododecanoyl-[acyl-carrier protein] + H+ + NADPH <-> (R)-3-Hydroxydodecanoyl-[acyl-carrier protein] + NADP+  (cytosol)
   Genes: 525318.3.peg.1366 or 525318.3.peg.1530 or 525318.3.peg.449 or 525318.3.peg.786

114. 3-hydroxyacyl-[acyl-carrier-protein] dehydratase (n-C12:0) (3HAD120), EC 2.3.1.-, 2.3.1.85, 2.3.1.86
   (R)-3-Hydroxydodecanoyl-[acyl-carrier protein] -> H2O + trans-Dodec-2-enoyl-[acyl-carrier protein]  (cytosol)
   Genes: 525318.3.peg.1361 or 525318.3.peg.1369

115. enoyl-[acyl-carrier-protein] reductase (NADH) (n-C12:0) (EAR120x), EC 2.3.1.-
   H+ + NADH + trans-Dodec-2-enoyl-[acyl-carrier protein] -> Dodecanoyl-ACP (n-C12:0ACP) + NAD+  (cytosol)
   Genes: 525318.3.peg.1373